Urea cycle in Escherichia coli MP021566 1
Subsystem of AGORA2 Escherichia coli MP021566 1, a genome-scale metabolic model of Escherichia coli MP021566 1, version 2.01. It holds 8 reactions and 18 genes.

reaction | equation | compartment | EC | gene rule | PMID
N-acetylglutamate synthase | Acetyl-CoA + L-glutamate → N-acetyl-L-glutamate(2-) + CoA + H+ | cytosol | 2.3.1.1 | 1116138.3.3692_1.peg | -
Acetylornithine deacetylase, reversible | N(2)-acetyl-L-ornithine + H2O ⇌ Acetate + Ornithine | cytosol | 3.5.1.14, 3.5.1.16 | 1116138.3.1881.peg or 1116138.3.2464_10.peg or 1116138.3.3528_14.peg or 1116138.3.4240.peg | -
Glycine Amidinotransferase, Cytosolic | L-arginine + Glycine ⇌ guanidinoacetic acid + Ornithine | cytosol | 2.1.4.1 | ECMP0215661_RS08215 or ECMP0215661_RS00650 or ECMP0215661_RS20700 or ECMP0215661_RS16620 | -
ornithine carbamoyltransferase | Carbamoyl phosphate + Ornithine ⇌ L-citrulline + H+ + phosphate | cytosol | 2.1.3.3 | 1116138.3.310_21.peg | -
Ornithine Decarboxylase | H+ + Ornithine → CO2 + Putrescine | cytosol | 4.1.1.17 | (WP_000839798.1 or ECMP0215661_RS05630 or ECMP0215661_RS17425 or WP_000040192.1) or (ECMP0215661_RS06225 or WP_001120713.1) | -
Spermidine Synthase | S-Adenosylmethioninamine + Putrescine → 5-Methylthioadenosine + H+ + Spermidine | cytosol | 2.5.1.16 | ECMP0215661_RS20160 | -
N-acetyl-g-glutamyl-phosphate reductase | 2-acetamido-5-oxopentanoate + NADP+ + phosphate ⇌ N-acetyl-L-gamma-glutamyl phosphate(3-) + H+ + NADPH | cytosol | 1.2.1.38 | 1116138.3.4957.peg | -
L-Glutamate 5-Semialdehyde Dehydratase (Spontaneous) | L-Glutamate 5-semialdehyde → 1-Pyrroline-5-carboxylate + H2O + H+ | cytosol | - | - | -

Genes: 1116138.3.3692_1.peg, 1116138.3.1881.peg, 1116138.3.2464_10.peg, 1116138.3.3528_14.peg, 1116138.3.4240.peg, 1116138.3.4957.peg, ECMP0215661_RS08215, ECMP0215661_RS00650, ECMP0215661_RS20700, ECMP0215661_RS16620, 1116138.3.310_21.peg, WP_000839798.1, ECMP0215661_RS05630, ECMP0215661_RS17425, WP_000040192.1, ECMP0215661_RS06225, WP_001120713.1, ECMP0215661_RS20160